One subsystem of AGORA 1.03 Porphyromonas asaccharolytica DSM 20707, a genome-scale metabolic model of Porphyromonas asaccharolytica DSM 20707: 24 reactions and 15 genes.

1. Carbamoyl-Phosphate Synthase (Glutamine-Hydrolysing), EC 6.3.5.5
   2 ATP + L-glutamine + Water + Bicarbonate -> 2 ADP + Carbamoyl phosphate + L-glutamate(1-) + 2 proton + hydrogenphosphate  (cytosol)
   Genes: 879243.3.peg.1055 or 879243.3.peg.1056

2. aspartate carbamoyltransferase, EC 2.1.3.2
   L-aspartate(1-) + Carbamoyl phosphate -> N-Carbamoyl-L-aspartate + proton + hydrogenphosphate  (cytosol)
   Genes: 879243.3.peg.1434

3. Dihydroorotase, EC 3.5.2.3
   (S)-dihydroorotate + Water <-> N-Carbamoyl-L-aspartate + proton  (cytosol)
   Genes: 879243.3.peg.120

4. CTP Synthase (Glutamine), EC 6.3.4.2
   ATP + L-glutamine + Water + UTP -> ADP + CTP + L-glutamate(1-) + 2 proton + hydrogenphosphate  (cytosol)
   Genes: 879243.3.peg.1059

5. dihydoorotic acid dehydrogenase (quinone8)
   (S)-dihydroorotate + Ubiquinone-8 -> Orotate + Ubiquinol-8  (cytosol)
   Genes: 879243.3.peg.1139 or 879243.3.peg.1255 or 879243.3.peg.1256

6. Orotidine-5-phosphate pyrophosphate phosphoribosyltransferase
   Orotate + 5-Phospho-alpha-D-ribose 1-diphosphate -> Orotidine 5-phosphate + Diphosphate  (cytosol)
   Genes: 879243.3.peg.509

7. Orotidine-5-Phosphate Decarboxylase, EC 4.1.1.23
   proton + Orotidine 5-phosphate -> carbon dioxide + UMP  (cytosol)
   Genes: 879243.3.peg.375

8. dihydroorotic acid (menaquinone-8)
   (S)-dihydroorotate + Menaquinone 8 -> Menaquinol 8 + Orotate  (cytosol)
   Genes: 879243.3.peg.1139 or 879243.3.peg.1255 or 879243.3.peg.1256

9. thymidine kinase GTPThymidine
   GTP + Thymidine -> dTMP + GDP + proton  (cytosol)

10. Uridine Kinase (ATP:Uridine), EC 2.7.1.213, 2.7.1.48
   ATP + Uridine -> ADP + proton + UMP  (cytosol)
   Genes: g.3543.peg.210 or g.3543.peg.693

11. cytidine kinase (dCTP:Cytidine)
   Cytidine + dCTP -> CMP + dCDP + proton  (cytosol)
   Genes: g.3543.peg.210

12. cytidine kinase (dUTP:Cytidine)
   Cytidine + dUTP -> CMP + dUDP + proton  (cytosol)
   Genes: g.3543.peg.210

13. cytidine kinase (dATP:Cytidine)
   Cytidine + dATP -> CMP + dADP + proton  (cytosol)
   Genes: g.3543.peg.210

14. cytidine kinase (dGTP:Cytidine)
   Cytidine + dGTP -> CMP + dGDP + proton  (cytosol)
   Genes: g.3543.peg.210

15. cytidine kinase (dTTP:Cytidine)
   Cytidine + dTTP -> CMP + dTDP + proton  (cytosol)
   Genes: g.3543.peg.210

16. uridine kinase (GTP:Uridine), EC 2.7.1.48
   GTP + Uridine -> GDP + proton + UMP  (cytosol)
   Genes: g.3543.peg.210 or g.3543.peg.693

17. Urik3, EC 2.7.1.48
   ITP(3-) + Uridine -> proton + IDP(3-) + UMP  (cytosol)
   Genes: g.3543.peg.210 or g.3543.peg.693

18. uridine kinase (UTP:Uridine)
   Uridine + UTP -> proton + UDP + UMP  (cytosol)
   Genes: g.3543.peg.210

19. uridine kinase (dCTP:Uridine)
   dCTP + Uridine -> dCDP + proton + UMP  (cytosol)
   Genes: g.3543.peg.210

20. uridine kinase (dUTP:Uridine)
   dUTP + Uridine -> dUDP + proton + UMP  (cytosol)
   Genes: g.3543.peg.210

21. uridine kinase (dATP:Uridine)
   dATP + Uridine -> dADP + proton + UMP  (cytosol)
   Genes: g.3543.peg.210

22. uridine kinase (dGTP:Uridine)
   dGTP + Uridine -> dGDP + proton + UMP  (cytosol)
   Genes: g.3543.peg.210

23. uridine kinase (dTTP:Uridine)
   dTTP + Uridine -> dTDP + proton + UMP  (cytosol)
   Genes: g.3543.peg.210

24. yUMP synthetase
   alpha-D-Ribose 5-phosphate + uracil <-> Water + Pseudouridine 5-phosphate  (cytosol)
   Genes: (g.3543.peg.69 and g.3543.peg.610) or unknown genes and g.3543.peg.1389 and unknown genes

Subsystem: Pyrimidine synthesis